818.1357 (emmamglass/ProbioticsAndWomensHealth): Terpenoid backbone biosynthesis
Organism: Bacteroides thetaiotaomicron
12 reactions and 11 genes.
The model file names no subsystems; reactions are grouped by the subsystem or pathway that their identifiers have in BiGG, VMH, KEGG or MetaCyc, so a group may be only a fragment of its pathway.
The model names genes by KEGG entries, such as bth:BT_2002. These are probably homologs, not this organism's own genes.

- 2-C-methyl-D-erythritol4-phosphate + NADP <=> NADPH + H+ + 1-deoxy-D-xylulose5-phosphate in the cytosol. 1-Deoxy-D-xylulose-5-phosphate isomeroreductase (EC 1.1.1.267), encoded by bth:BT_2002.
- 2-C-methyl-D-erythritol2-4-cyclodiphosphate + 2 H+ + 2 Reducedferredoxin <=> 1-Hydroxy-2-methyl-2-butenyl 4-diphosphate + H2O + 2 Oxidizedferredoxin in the cytosol. (E)-4-hydroxy-3-methylbut-2-en-1-yl-diphosphate:oxidized ferredoxin (EC 1.17.7.1), encoded by bth:BT_2517.
- NADH + H+ + 1-Hydroxy-2-methyl-2-butenyl 4-diphosphate => H2O + NAD + DMAPP in the cytosol. (E)-4-hydroxy-3-methylbut-2-en-1-yl diphosphate reductase (EC 1.17.1.2), encoded by piv:NCTC13079_00754 or bth:BT_2061 or sth:STH1670.
- Isopentenyldiphosphate <=> DMAPP in the cytosol. Isopentenylpyrophosphate Isomerase (EC 5.3.3.2), encoded by tav:G4V39_02645.
- Isopentenyldiphosphate + DMAPP => PPi + H+ + Geranyldiphosphate in the cytosol. (2E,6E)-farnesyl diphosphate synthetase (EC 2.5.1.1), encoded by bth:BT_2058.
- Geranyldiphosphate + Isopentenyldiphosphate => PPi + H+ + Farnesyldiphosphate in the cytosol. (2E,6E)-farnesyl diphosphate synthase (EC 2.5.1.10), encoded by bth:BT_2058.
- Farnesyldiphosphate + 5 Isopentenyldiphosphate => 5 PPi + 5 H+ + Farnesylfarnesylgeraniol in the cytosol. (2E,6E)-Farnesyl-Diphosphate:Isopentenyl-Diphosphate Farnesyltranstransferase (Adding 5 Isopentenyl Units) (EC 2.5.1.90), encoded by bth:BT_3261.
- Isopentenyldiphosphate + Farnesyldiphosphate => Geranylgeranyl diphosphate + PPi + H+ in the cytosol. Trans,Trans-Farnesyl-Diphosphate:Isopentenyl-Diphosphate Farnesyltranstransferase (EC 2.5.1.29), encoded by bth:BT_2058.
- NADPH + H+ + 1-Hydroxy-2-methyl-2-butenyl 4-diphosphate => H2O + NADP + Isopentenyldiphosphate in the cytosol. (E)-4-hydroxy-3-methylbut-2-en-1-yl diphosphate reductase (EC 1.17.1.2), encoded by piv:NCTC13079_00754 or bth:BT_2061 or sth:STH1670.
- 7 Isopentenyldiphosphate + trans,trans,cis-Geranylgeranyl diphosphate => Bactoprenyl diphosphate + 7 PPi + 7 H+ in the cytosol. Di-Trans,Poly-Cis-Decaprenyl-Diphosphate:Isopentenyl-Diphosphate (EC 2.5.1.31), encoded by bth:BT_3726.
- CMP + 2-C-methyl-D-erythritol2-4-cyclodiphosphate => 2-phospho-4--cytidine5-diphospho-2-C-methyl-D-erythritol in the cytosol. 2-C-methyl-D-erythritol 2,4-cyclodiphosphate synthase (EC 4.6.1.12), encoded by bth:BT_3884.
- 4--cytidine5-diphospho-2-C-methyl-D-erythritol + ATP <=> ADP + H+ + 2-phospho-4--cytidine5-diphospho-2-C-methyl-D-erythritol in the cytosol. Cdp-Me Kinase (EC 2.7.1.148), encoded by bth:BT_0624.